Pathway: Metabolic pathways - Corynebacterium hesseae (part 3 of 3)
KEGG pathway ches01100
Organism: Corynebacterium hesseae (Prokaryotes > Bacteria > Actinomycetota > Corynebacterium)
Derived from the reference map by orthology, which does not show that the pathway is active here.
Only part of this genome's gene assignments is listed here.

Further reactions:
* L-Serine <=> Pyruvate. L-Serine <=> Pyruvate + Ammonia (R00220, EC 4.3.1.19). Catalysed by threonine dehydratase: ilvA.
* GlcNAc-pyrophosphoryldecaprenol + dTDP-L-rhamnose <=> Rhamnosyl-N-acetyl-glucosaminyl-decaprenyl diphosphate. dTDP-L-rhamnose + GlcNAc-pyrophosphoryldecaprenol <=> dTDP + Rhamnosyl-N-acetyl-glucosaminyl-decaprenyl diphosphate (R12077, EC 2.4.1.289). Catalysed by N-acetylglucosaminyl-diphospho-decaprenol L-rhamnosyltransferase: R3O64_03315.
* Glycolipid 4 <=> Glycolipid 5. UDP-alpha-D-galactofuranose + Glycolipid 4 <=> UDP + Glycolipid 5 (R12080, EC 2.4.1.288). Catalysed by galactofuranosylgalactofuranosylrhamnosyl-N-acetylglucosaminyl-diphospho-decaprenol beta-1,5/1,6-galactofuranosyltransferase: R3O64_11920.
* Sulfate <=> Adenylyl sulfate. ATP + Sulfate <=> Diphosphate + Adenylyl sulfate (R00529, EC 2.7.7.4). Catalysed by sulfate adenylyltransferase subunit 2: cysD (R3O64_11670).
* (R)-2-Methylmalate <=> 2-Methylmaleate. (R)-2-Methylmalate <=> 2-Methylmaleate + H2O (R03896, EC 4.2.1.35). Catalysed by 3-isopropylmalate/(R)-2-methylmalate dehydratase large subunit: leuC; 3-isopropylmalate/(R)-2-methylmalate dehydratase small subunit: leuD.
* 2-Methylmaleate <=> D-erythro-3-Methylmalate. 2-Methylmaleate + H2O <=> D-erythro-3-Methylmalate (R03898, EC 4.2.1.35). Catalysed by 3-isopropylmalate/(R)-2-methylmalate dehydratase large subunit: leuC; 3-isopropylmalate/(R)-2-methylmalate dehydratase small subunit: leuD.
* UDP-alpha-D-galactose <=> UDP-glucose. UDP-glucose <=> UDP-alpha-D-galactose (R00291, EC 5.1.3.2). Catalysed by UDP-glucose 4-epimerase: galE (R3O64_07630).
* 1-Acyl-sn-glycerol 3-phosphate <=> Phosphatidate. Phosphatidate + CoA <=> 1-Acyl-sn-glycerol 3-phosphate + Acyl-CoA (R02241, EC 2.3.1.51). Catalysed by 1-acyl-sn-glycerol-3-phosphate acyltransferase: R3O64_08765.
* 1,2-Diacyl-sn-glycerol <=> Triacylglycerol. Triacylglycerol + CoA <=> 1,2-Diacyl-sn-glycerol + Acyl-CoA (R02251, EC 2.3.1.20). Catalysed by diacylglycerol O-acyltransferase / trehalose O-mycolyltransferase / mycolyltransferase Ag85: R3O64_11900.
* (S)-1-Pyrroline-5-carboxylate <=> L-Proline. L-Proline + NAD+ <=> (S)-1-Pyrroline-5-carboxylate + NADH + H+ (R01248, EC 1.5.1.2). Catalysed by pyrroline-5-carboxylate reductase: proC.
* 4-Amino-5-hydroxymethyl-2-methylpyrimidine <=> 4-Amino-2-methyl-5-(phosphooxymethyl)pyrimidine. ATP + 4-Amino-5-hydroxymethyl-2-methylpyrimidine <=> ADP + 4-Amino-2-methyl-5-(phosphooxymethyl)pyrimidine (R03471, EC 2.7.1.49). Catalysed by hydroxymethylpyrimidine/phosphomethylpyrimidine kinase: thiD.
* Prephenate <=> Phenylpyruvate. Prephenate <=> Phenylpyruvate + H2O + CO2 (R01373, EC 4.2.1.51). Catalysed by prephenate dehydratase: pheA (R3O64_12070).
* 4-Aminobutanoate <=> Succinate semialdehyde. 4-Aminobutanoate + 2-Oxoglutarate <=> Succinate semialdehyde + L-Glutamate (R01648, EC 2.6.1.19). Catalysed by 4-aminobutyrate aminotransferase / (S)-3-amino-2-methylpropionate transaminase / 5-aminovalerate transaminase: gabT.
* alpha-D-Glucose 6-phosphate <=> D-Glucose 1-phosphate. D-Glucose 1-phosphate <=> alpha-D-Glucose 6-phosphate (R00959, EC 5.4.2.2). Catalysed by phosphoglucomutase: pgm.
* L-Arogenate <=> L-Phenylalanine. L-Arogenate <=> L-Phenylalanine + H2O + CO2 (R00691, EC 4.2.1.51). Catalysed by prephenate dehydratase: pheA.
* UDP-N-acetyl-alpha-D-glucosamine <=> UDP-N-acetyl-D-mannosamine (R00420, EC 5.1.3.14). Catalysed by UDP-N-acetylglucosamine 2-epimerase (non-hydrolysing): wecB (R3O64_09275).
* Hexadecanoic acid <=> Palmitoyl-CoA. ATP + Hexadecanoic acid + CoA <=> AMP + Palmitoyl-CoA + Diphosphate (R01280, EC 6.2.1.3). Catalysed by long-chain-fatty-acid---CoA ligase: R3O64_01430.
* D-Ribose 5-phosphate + D-Glyceraldehyde 3-phosphate + L-Glutamine <=> Pyridoxal phosphate. D-Ribose 5-phosphate + D-Glyceraldehyde 3-phosphate + L-Glutamine <=> Pyridoxal phosphate + L-Glutamate + 3 H2O + Orthophosphate (R10089, EC 4.3.3.6). Catalysed by pyridoxal 5'-phosphate synthase pdxS subunit: pdxS (R3O64_02500); pyridoxal 5'-phosphate synthase pdxT subunit: pdxT (R3O64_02505).
* 2-Oxoadipate <=> Glutaryl-CoA. 2-Oxoadipate + CoA + NAD+ <=> Glutaryl-CoA + CO2 + NADH + H+ (R01933, EC 1.2.1.-). Catalysed by dihydrolipoyl dehydrogenase: lpdA.
* Octanoic acid <=> [Lipoyl-carrier protein E2]-N6-octanoyl-L-lysine. ATP + Octanoic acid + Lipoyl-carrier protein E2 <=> [Lipoyl-carrier protein E2]-N6-octanoyl-L-lysine + AMP + Diphosphate (R12429, EC 6.3.1.20). Catalysed by lipoate---protein ligase: R3O64_05015.
* 3-Oxopropanoate <=> beta-Alanine. beta-Alanine + 2-Oxoglutarate <=> 3-Oxopropanoate + L-Glutamate (R00908, EC 2.6.1.19). Catalysed by 4-aminobutyrate aminotransferase / (S)-3-amino-2-methylpropionate transaminase / 5-aminovalerate transaminase: gabT.
* Propanoyl-CoA <=> Propanoyl phosphate. Propanoyl-CoA + Orthophosphate <=> Propanoyl phosphate + CoA (R00921, EC 2.3.1.8). Catalysed by phosphate acetyltransferase: pta.
* Fumarate <=> L-Aspartate. L-Aspartate <=> Fumarate + Ammonia (R00490, EC 4.3.1.1). Catalysed by aspartate ammonia-lyase: aspA (R3O64_06515).
* L-Glutamate <=> L-Glutamine. L-Glutamine + H2O <=> L-Glutamate + Ammonia (R00256, EC 3.5.1.2, 6.3.5.5). Catalysed by carbamoyl-phosphate synthase large subunit: carB; carbamoyl-phosphate synthase small subunit: carA; phosphoribosylformylglycinamidine synthase subunit PurQ / glutaminase: purQ.
* L-Glutamate <=> D-Glutamate (R00260, EC 5.1.1.3). Catalysed by glutamate racemase: murI (R3O64_10510).
* Pyridoxine <=> Pyridoxine phosphate. ATP + Pyridoxine <=> ADP + Pyridoxine phosphate (R01909, EC 2.7.1.35). Catalysed by pyridoxine kinase: pdxY (R3O64_09365).
* Glycine <=> L-Threonine. L-Threonine <=> Glycine + Acetaldehyde (R00751, EC 4.1.2.48). Catalysed by threonine aldolase: R3O64_02335.
* Pyruvate <=> Acetyl-CoA. Pyruvate + CoA + NAD+ <=> Acetyl-CoA + CO2 + NADH + H+ (R00209, EC 1.2.1.104). Catalysed by pyruvate dehydrogenase E1 component: aceE (R3O64_09040); dihydrolipoyl dehydrogenase: lpdA; pyruvate dehydrogenase E2 component (dihydrolipoyllysine-residue acetyltransferase): sucB (R3O64_08865).
* Pyruvate <=> Acetyl-CoA. Acetyl-CoA + Formate <=> CoA + Pyruvate (R00212, EC 2.3.1.54). Catalysed by formate C-acetyltransferase: pflB (R3O64_10455).
* Pyruvate <=> L-Cysteine. L-Cysteine + H2O <=> Hydrogen sulfide + Pyruvate + Ammonia (R00782, EC 4.4.1.13). Catalysed by cysteine-S-conjugate beta-lyase: R3O64_09460.
* L-Cystine <=> Thiocysteine. L-Cystine + H2O <=> Pyruvate + Ammonia + Thiocysteine (R02408, EC 4.4.1.13). Catalysed by cysteine-S-conjugate beta-lyase: R3O64_09460.
* Pyruvate <=> Mercaptopyruvate. Mercaptopyruvate + Thioredoxin <=> Hydrogen sulfide + Pyruvate + Thioredoxin disulfide (R03105, EC 2.8.1.2). Catalysed by thiosulfate/3-mercaptopyruvate sulfurtransferase: R3O64_02670.
* Phosphoenolpyruvate <=> Pyruvate. Nucleoside triphosphate + Pyruvate <=> NDP + Phosphoenolpyruvate (R02320, EC 2.7.1.40). Catalysed by pyruvate kinase: R3O64_02440.
* 2-Oxoglutarate <=> Succinyl-CoA. 2-Oxoglutarate + CoA + NAD+ <=> Succinyl-CoA + CO2 + NADH + H+ (R08549, EC 1.2.1.105). Catalysed by dihydrolipoyl dehydrogenase: lpdA.
* D-Glutamate <=> D-Glutamine. D-Glutamine + H2O <=> D-Glutamate + Ammonia (R01579, EC 3.5.1.2). Catalysed by phosphoribosylformylglycinamidine synthase subunit PurQ / glutaminase: purQ.
* (S)-Methylmalonate semialdehyde <=> Propanoyl-CoA. (S)-Methylmalonate semialdehyde + CoA + NAD+ <=> Propanoyl-CoA + CO2 + NADH + H+ (R00935, EC 1.2.1.27). Catalysed by malonate-semialdehyde dehydrogenase (acetylating) / methylmalonate-semialdehyde dehydrogenase: R3O64_04545.
* (S)-Methylmalonate semialdehyde <=> L-3-Aminoisobutanoate. L-3-Aminoisobutanoate + 2-Oxoglutarate <=> (S)-Methylmalonate semialdehyde + L-Glutamate (R04188, EC 2.6.1.22). Catalysed by 4-aminobutyrate aminotransferase / (S)-3-amino-2-methylpropionate transaminase / 5-aminovalerate transaminase: gabT.
* Itaconate <=> Itaconyl-CoA. ATP + Itaconate + CoA <=> ADP + Orthophosphate + Itaconyl-CoA (R02404, EC 6.2.1.5). Catalysed by succinyl-CoA synthetase alpha subunit: sucD; succinyl-CoA synthetase beta subunit: sucC.
* Guanosine 3'-diphosphate 5'-triphosphate <=> Guanosine 3',5'-bis(diphosphate). Guanosine 3'-diphosphate 5'-triphosphate + H2O <=> Guanosine 3',5'-bis(diphosphate) + Orthophosphate (R03409, EC 3.6.1.11, 3.6.1.40). Catalysed by exopolyphosphatase / guanosine-5'-triphosphate,3'-diphosphate pyrophosphatase: R3O64_01465.
* GDP <=> GTP. GTP + Pyruvate <=> GDP + Phosphoenolpyruvate (R00430, EC 2.7.1.40). Catalysed by pyruvate kinase: R3O64_02440.
* Guanine <=> GMP. GMP + Diphosphate <=> Guanine + 5-Phospho-alpha-D-ribose 1-diphosphate (R01229, EC 2.4.2.8). Catalysed by hypoxanthine phosphoribosyltransferase: hpt (R3O64_11240).
* Xanthine <=> Xanthosine 5'-phosphate. Xanthosine 5'-phosphate + Diphosphate <=> Xanthine + 5-Phospho-alpha-D-ribose 1-diphosphate (R02142, EC 2.4.2.8). Catalysed by hypoxanthine phosphoribosyltransferase: hpt.
* Xanthosine 5'-phosphate <=> Xanthosine. Xanthosine 5'-phosphate + H2O <=> Xanthosine + Orthophosphate (R02719, EC 3.1.3.5). Catalysed by 5'-nucleotidase: R3O64_09055.
* dGTP <=> dGMP. dGTP + H2O <=> dGMP + Diphosphate (R01855, EC 3.6.1.-). Catalysed by XTP/dITP diphosphohydrolase: rdgB (R3O64_10495).
* Deoxyguanosine <=> dGMP. dGMP + H2O <=> Deoxyguanosine + Orthophosphate (R01968, EC 3.1.3.5). Catalysed by 5'-nucleotidase: R3O64_09055.
* Tetrahydrofolate <=> 5,10-Methenyltetrahydrofolate. 5'-Phosphoribosylglycinamide + 5,10-Methenyltetrahydrofolate + H2O <=> 5'-Phosphoribosyl-N-formylglycinamide + Tetrahydrofolate (R04326, EC 2.1.2.2). Catalysed by phosphoribosylglycinamide formyltransferase 1: purN.
* Thiosulfate <=> Sulfite. Thiosulfate + Cyanide ion <=> Sulfite + Thiocyanate (R01931, EC 2.8.1.1). Catalysed by thiosulfate/3-mercaptopyruvate sulfurtransferase: R3O64_02670.
* AMP <=> Adenine. AMP + H2O <=> Adenine + D-Ribose 5-phosphate (R00182, EC 3.2.2.4). Catalysed by AMP nucleosidase: amn (R3O64_00335).
* Adenosine <=> Adenine. Adenosine + Orthophosphate <=> Adenine + alpha-D-Ribose 1-phosphate (R01561, EC 2.4.2.1). Catalysed by purine-nucleoside/S-methyl-5'-thioadenosine phosphorylase / adenosine deaminase: pgeF.
* dATP <=> dADP. dATP + Pyruvate <=> dADP + Phosphoenolpyruvate (R01138, EC 2.7.1.40). Catalysed by pyruvate kinase: R3O64_02440.
* dAMP <=> Deoxyadenosine. dAMP + H2O <=> Deoxyadenosine + Orthophosphate (R02088, EC 3.1.3.5). Catalysed by 5'-nucleotidase: R3O64_09055.
* Deoxyadenosine <=> Deoxyinosine. Deoxyadenosine + H2O <=> Deoxyinosine + Ammonia (R02556, EC 3.5.4.4). Catalysed by adenosine deaminase: R3O64_02580.
* IMP <=> Hypoxanthine. IMP + Diphosphate <=> Hypoxanthine + 5-Phospho-alpha-D-ribose 1-diphosphate (R01132, EC 2.4.2.8). Catalysed by hypoxanthine phosphoribosyltransferase: hpt.
* Dimethylallyl diphosphate <=> tRNA containing 6-isopentenyladenosine. Dimethylallyl diphosphate + tRNA adenine <=> Diphosphate + tRNA containing 6-isopentenyladenosine (R01122, EC 2.5.1.75). Catalysed by tRNA dimethylallyltransferase: miaA (R3O64_07750).
* 2-Oxobutanoate <=> Propanoyl-CoA. 2-Oxobutanoate + CoA <=> Propanoyl-CoA + Formate (R06987, EC 2.3.1.54). Catalysed by formate C-acetyltransferase: pflB.
* D-Fructose 1-phosphate <=> Glycerone phosphate. D-Fructose 1-phosphate <=> Glycerone phosphate + D-Glyceraldehyde (R02568, EC 4.1.2.13). Catalysed by fructose-bisphosphate aldolase, class II: fbaA.
* D-Fructose 1-phosphate <=> D-Fructose 1,6-bisphosphate. ATP + D-Fructose 1-phosphate <=> ADP + D-Fructose 1,6-bisphosphate (R13203, EC 2.7.1.56). Catalysed by 1-phosphofructokinase: R3O64_07710.
* D-Mannose <=> D-Mannose 6-phosphate. Protein N(pi)-phospho-L-histidine + D-Mannose <=> Protein histidine + D-Mannose 6-phosphate (R02630, EC 2.7.1.191). Catalysed by mannose PTS system EIIBCA component: R3O64_06355.
* D-Fructose <=> D-Fructose 1-phosphate. Protein N(pi)-phospho-L-histidine + D-Fructose <=> Protein histidine + D-Fructose 1-phosphate (R03232, EC 2.7.1.202). Catalysed by fructose PTS system EIIBC or EIIC component: R3O64_07715.
* beta-D-Glucose <=> beta-D-Glucose 6-phosphate. ATP + beta-D-Glucose <=> ADP + beta-D-Glucose 6-phosphate (R01600, EC 2.7.1.2). Catalysed by glucokinase: R3O64_08770.
* beta-D-Glucose <=> beta-D-Glucose 6-phosphate. Polyphosphate + beta-D-Glucose <=> Polyphosphate + beta-D-Glucose 6-phosphate (R02187, EC 2.7.1.63). Catalysed by polyphosphate glucokinase: R3O64_07565.
* CMP <=> Cytidine. CMP + H2O <=> Cytidine + Orthophosphate (R00511, EC 3.1.3.5). Catalysed by 5'-nucleotidase: R3O64_09055.
* CDP <=> CMP. ATP + CMP <=> ADP + CDP (R00512, EC 2.7.4.25). Catalysed by CMP/dCMP kinase: cmk (R3O64_06880).
* dCTP <=> dUTP. dCTP + H2O <=> dUTP + Ammonia (R02325, EC 3.5.4.13). Catalysed by dCTP deaminase: dcd (R3O64_11770).
* L-Serine <=> 5,10-Methylenetetrahydromethanopterin. L-Serine + 5,6,7,8-Tetrahydromethanopterin <=> 5,10-Methylenetetrahydromethanopterin + Glycine + H2O (R09099, EC 2.1.2.1). Catalysed by glycine hydroxymethyltransferase: glyA.
* Uroporphyrinogen I <=> Coproporphyrinogen I. Uroporphyrinogen I <=> Coproporphyrinogen I + 4 CO2 (R04972, EC 4.1.1.37). Catalysed by uroporphyrinogen decarboxylase: hemE.
* Hydroxyproline <=> L-1-Pyrroline-3-hydroxy-5-carboxylate. Hydroxyproline + NAD+ <=> L-1-Pyrroline-3-hydroxy-5-carboxylate + NADH + H+ (R03291, EC 1.5.1.2). Catalysed by pyrroline-5-carboxylate reductase: proC.
* Hydroxyproline <=> L-1-Pyrroline-3-hydroxy-5-carboxylate. Hydroxyproline + NADP+ <=> L-1-Pyrroline-3-hydroxy-5-carboxylate + NADPH + H+ (R03293, EC 1.5.1.2). Catalysed by pyrroline-5-carboxylate reductase: proC.
* alpha-D-Ribose 1-phosphate <=> D-Ribose 5-phosphate (R01057, EC 5.4.2.2). Catalysed by phosphoglucomutase: pgm.
* UMP <=> Uridine. UMP + H2O <=> Uridine + Orthophosphate (R00963, EC 3.1.3.5). Catalysed by 5'-nucleotidase: R3O64_09055.
* UMP <=> Uracil. UMP + Diphosphate <=> Uracil + 5-Phospho-alpha-D-ribose 1-diphosphate (R00966, EC 2.4.2.9). Catalysed by uracil phosphoribosyltransferase: upp (R3O64_02600); pyrimidine operon attenuation protein / uracil phosphoribosyltransferase: pyrR (R3O64_06120).
* Thiamin diphosphate <=> Thiamin monophosphate. Thiamin diphosphate + H2O <=> Thiamin monophosphate + Orthophosphate (R00615, EC 3.6.1.-). Catalysed by ribosome biogenesis GTPase / thiamine phosphate phosphatase: rsgA.
* 2-Polyprenyl-6-methoxy-1,4-benzoquinone <=> 2-Polyprenyl-3-methyl-6-methoxy-1,4-benzoquinone. 2-Polyprenyl-6-methoxy-1,4-benzoquinone + S-Adenosyl-L-methionine <=> 2-Polyprenyl-3-methyl-6-methoxy-1,4-benzoquinone + S-Adenosyl-L-homocysteine (R08774). Catalysed by demethylmenaquinone methyltransferase / 2-methoxy-6-polyprenyl-1,4-benzoquinol methylase: R3O64_01735.
* L-Homocysteine <=> L-Methionine. S-Methyl-L-methionine + L-Homocysteine <=> 2 L-Methionine (R11063, EC 2.1.1.10). Catalysed by homocysteine S-methyltransferase: mmuM (R3O64_03110).
* meso-2,6-Diaminoheptanedioate <=> UDP-N-acetylmuramoyl-L-alanyl-gamma-D-glutamyl-meso-2,6-diaminopimelate. ATP + UDP-N-acetylmuramoyl-L-alanyl-D-glutamate + meso-2,6-Diaminoheptanedioate <=> ADP + Orthophosphate + UDP-N-acetylmuramoyl-L-alanyl-gamma-D-glutamyl-meso-2,6-diaminopimelate (R02788, EC 6.3.2.13). Catalysed by UDP-N-acetylmuramoyl-L-alanyl-D-glutamate--2,6-diaminopimelate ligase: R3O64_08670.
* UDP-N-acetylmuramoyl-L-alanyl-gamma-D-glutamyl-meso-2,6-diaminopimelate <=> UDP-N-acetylmuramoyl-L-alanyl-D-glutamyl-6-carboxy-L-lysyl-D-alanyl-D-alanine. ATP + UDP-N-acetylmuramoyl-L-alanyl-gamma-D-glutamyl-meso-2,6-diaminopimelate + D-Alanyl-D-alanine <=> ADP + Orthophosphate + UDP-N-acetylmuramoyl-L-alanyl-D-glutamyl-6-carboxy-L-lysyl-D-alanyl-D-alanine (R04617, EC 6.3.2.10). Catalysed by UDP-N-acetylmuramoyl-tripeptide--D-alanyl-D-alanine ligase: murF (R3O64_08665).
* UDP-N-acetylmuramoyl-L-alanyl-D-glutamyl-6-carboxy-L-lysyl-D-alanyl-D-alanine <=> Undecaprenyl-diphospho-N-acetylmuramoyl-L-alanyl-D-glutamyl-meso-2,6-diaminopimeloyl-D-alanyl-D-alanine. UDP-N-acetylmuramoyl-L-alanyl-D-glutamyl-6-carboxy-L-lysyl-D-alanyl-D-alanine + di-trans,poly-cis-Undecaprenyl phosphate <=> UMP + Undecaprenyl-diphospho-N-acetylmuramoyl-L-alanyl-D-glutamyl-meso-2,6-diaminopimeloyl-D-alanyl-D-alanine (R05630, EC 2.7.8.13). Catalysed by phospho-N-acetylmuramoyl-pentapeptide-transferase: mraY (R3O64_08660).
* Undecaprenyl-diphospho-N-acetylmuramoyl-L-alanyl-D-glutamyl-meso-2,6-diaminopimeloyl-D-alanyl-D-alanine <=> Undecaprenyl-diphospho-N-acetylmuramoyl-(N-acetylglucosamine)-L-alanyl-D-glutamyl-meso-2,6-diaminopimeloyl-D-alanyl-D-alanine. Undecaprenyl-diphospho-N-acetylmuramoyl-L-alanyl-D-glutamyl-meso-2,6-diaminopimeloyl-D-alanyl-D-alanine + UDP-N-acetyl-alpha-D-glucosamine <=> Undecaprenyl-diphospho-N-acetylmuramoyl-(N-acetylglucosamine)-L-alanyl-D-glutamyl-meso-2,6-diaminopimeloyl-D-alanyl-D-alanine + UDP (R05032, EC 2.4.1.227). Catalysed by UDP-N-acetylglucosamine--N-acetylmuramyl-(pentapeptide) pyrophosphoryl-undecaprenol N-acetylglucosamine transferase: murG (R3O64_08645).
* alpha,alpha'-Trehalose 6-phosphate <=> alpha,alpha-Trehalose. alpha,alpha'-Trehalose 6-phosphate + H2O <=> alpha,alpha-Trehalose + Orthophosphate (R02778, EC 3.1.3.12). Catalysed by trehalose 6-phosphate phosphatase: otsB (R3O64_11005).
* Phenylacetyl-CoA <=> Phenylacetic acid. Phenylacetyl-CoA + H2O <=> Phenylacetic acid + CoA (R09840, EC 3.1.2.-). Catalysed by acyl-CoA thioesterase: R3O64_12415.
* Nicotinate D-ribonucleotide <=> Nicotinate. Nicotinate D-ribonucleotide + Diphosphate + ADP + Orthophosphate <=> Nicotinate + 5-Phospho-alpha-D-ribose 1-diphosphate + ATP + H2O + H+ (R01724, EC 6.3.4.21). Catalysed by nicotinate phosphoribosyltransferase: R3O64_10535.
* Nicotinate D-ribonucleotide <=> Nicotinate D-ribonucleoside. Nicotinate D-ribonucleotide + H2O <=> Nicotinate D-ribonucleoside + Orthophosphate (R03346, EC 3.1.3.5). Catalysed by 5'-nucleotidase: R3O64_09055.
* dGDP <=> dGTP. dGTP + Pyruvate <=> dGDP + Phosphoenolpyruvate (R01858, EC 2.7.1.40). Catalysed by pyruvate kinase: R3O64_02440.
* dGDP <=> dGMP. ATP + dGMP <=> ADP + dGDP (R02090, EC 2.7.4.8). Catalysed by guanylate kinase: gmk.
* dCDP <=> dCMP. ATP + dCMP <=> ADP + dCDP (R01665, EC 2.7.4.25). Catalysed by CMP/dCMP kinase: cmk.
* L-Alanine <=> Pyruvate. L-Alanine + NAD+ + H2O <=> Pyruvate + Ammonia + NADH + H+ (R00396, EC 1.4.1.1). Catalysed by alanine dehydrogenase: ald (R3O64_10240).
* L-Alanine <=> D-Alanine (R00401, EC 5.1.1.1). Catalysed by alanine racemase: alr (R3O64_02230).
* Formate <=> CO2. Formate + NAD+ <=> H+ + CO2 + NADH (R00519, EC 1.17.1.9). Catalysed by formate dehydrogenase major subunit: fdnG (R3O64_05025); formate dehydrogenase iron-sulfur subunit: R3O64_05030.
* Indole <=> L-Tryptophan. L-Serine + Indole <=> L-Tryptophan + H2O (R00674, EC 4.2.1.20). Catalysed by tryptophan synthase alpha chain: trpA.
* Pyridoxamine phosphate <=> Pyridoxamine. ATP + Pyridoxamine <=> ADP + Pyridoxamine phosphate (R02493, EC 2.7.1.35). Catalysed by pyridoxine kinase: pdxY.
* O-Phospho-L-serine <=> L-Cysteine. O-Phospho-L-serine + Hydrogen sulfide <=> L-Cysteine + Orthophosphate (R07274, EC 2.5.1.47). Catalysed by cysteine synthase: cysK.
* Thymidine <=> dTMP. dTMP + H2O <=> Thymidine + Orthophosphate (R01569, EC 3.1.3.5). Catalysed by 5'-nucleotidase: R3O64_09055.
* ADP-glucose <=> alpha-Maltose 1-phosphate. ADP-glucose + D-Glucose 1-phosphate <=> ADP + alpha-Maltose 1-phosphate (R11530, EC 2.4.1.342). Catalysed by alpha-maltose-1-phosphate synthase: glgA (R3O64_05200).
* Starch <=> Dextrin. Starch <=> Dextrin + Maltose (R02112, EC 3.2.1.1). Catalysed by maltose alpha-D-glucosyltransferase / alpha-amylase: treS (R3O64_02725).
* Maltodextrin <=> Maltose. Maltodextrin + H2O <=> Maltose (R11262, EC 3.2.1.1). Catalysed by maltose alpha-D-glucosyltransferase / alpha-amylase: treS.
* Maltose <=> alpha,alpha-Trehalose (R01557, EC 5.4.99.16). Catalysed by maltose alpha-D-glucosyltransferase / alpha-amylase: treS.
* Maltose <=> D-Glucose. Amylose + n D-Glucose <=> n Maltose (R05196, EC 2.4.1.25). Catalysed by 4-alpha-glucanotransferase: malQ.
* 2-Hydroxyhepta-2,4-dienedioate <=> 2,4-Dihydroxyhept-2-enedioate. 2-Hydroxyhepta-2,4-dienedioate + H2O <=> 2,4-Dihydroxyhept-2-enedioate (R06897, EC 4.2.1.-). Catalysed by 2-oxo-hept-3-ene-1,7-dioate hydratase: hpaH (R3O64_12640).
* 2-Oxohept-3-enedioate <=> 2,4-Dihydroxyhept-2-enedioate. 2-Oxohept-3-enedioate + H2O <=> 2,4-Dihydroxyhept-2-enedioate (R04132, EC 4.2.1.-). Catalysed by 2-oxo-hept-3-ene-1,7-dioate hydratase: hpaH.
* Glycerone <=> Glycerone phosphate. Phosphoenolpyruvate + Glycerone <=> Pyruvate + Glycerone phosphate (R01012, EC 2.7.1.121). Catalysed by phosphoenolpyruvate---glycerone phosphotransferase subunit DhaK: dhaK (R3O64_07590); phosphoenolpyruvate---glycerone phosphotransferase subunit DhaL: dhaL (R3O64_07585); phosphoenolpyruvate---glycerone phosphotransferase subunit DhaM: dhaM (R3O64_07580).
* sn-Glycerol 3-phosphate <=> Glycerol. ATP + Glycerol <=> ADP + sn-Glycerol 3-phosphate (R00847, EC 2.7.1.30). Catalysed by glycerol kinase: glpK (R3O64_12025).
* CDP-diacylglycerol <=> Phosphatidylglycerophosphate. CDP-diacylglycerol + sn-Glycerol 3-phosphate <=> CMP + Phosphatidylglycerophosphate (R01801, EC 2.7.8.5). Catalysed by CDP-diacylglycerol---glycerol-3-phosphate 3-phosphatidyltransferase: pgsA (R3O64_07830).
* D-Glucose 6-phosphate <=> D-Glucose. ATP + D-Glucose <=> ADP + D-Glucose 6-phosphate (R00299, EC 2.7.1.2). Catalysed by glucokinase: R3O64_08770.
* D-Glucose 6-phosphate <=> D-Fructose 6-phosphate (R00771, EC 5.3.1.9). Catalysed by glucose-6-phosphate isomerase: pgi.
* Cys-Gly <=> Glycine + L-Cysteine. Cys-Gly + H2O <=> L-Cysteine + Glycine (R00899, EC 3.4.11.2). Catalysed by aminopeptidase N: pepN (R3O64_10175), pepN (R3O64_12785).
* R-S-Cysteinylglycine <=> S-Substituted L-cysteine. R-S-Cysteinylglycine + H2O <=> S-Substituted L-cysteine + Glycine (R04951, EC 3.4.11.2). Catalysed by aminopeptidase N: pepN.
* L-Asparagine <=> L-Aspartate. ATP + L-Aspartate + L-Glutamine + H2O <=> AMP + Diphosphate + L-Asparagine + L-Glutamate (R00578, EC 6.3.5.4). Catalysed by asparagine synthase (glutamine-hydrolysing): asnB (R3O64_08820).
* ITP <=> IMP. ITP + H2O <=> IMP + Diphosphate (R00720, EC 3.6.1.66). Catalysed by XTP/dITP diphosphohydrolase: rdgB.
* ITP <=> IDP. ATP + IDP <=> ADP + ITP (R00722, EC 2.7.4.6). Catalysed by nucleoside-diphosphate kinase: ndk.
* Deoxycytidine <=> dCMP. dCMP + H2O <=> Deoxycytidine + Orthophosphate (R01664, EC 3.1.3.5). Catalysed by 5'-nucleotidase: R3O64_09055.
* O-Acetyl-L-homoserine <=> L-Homoserine. Acetyl-CoA + L-Homoserine <=> CoA + O-Acetyl-L-homoserine (R01776, EC 2.3.1.31). Catalysed by homoserine O-acetyltransferase/O-succinyltransferase: R3O64_02460.
* Nicotinamide-beta-riboside <=> Nicotinamide D-ribonucleotide. Nicotinamide D-ribonucleotide + H2O <=> Nicotinamide-beta-riboside + Orthophosphate (R02323, EC 3.1.3.5). Catalysed by 5'-nucleotidase: R3O64_09055.
* Nicotinamide D-ribonucleotide <=> NAD+. ATP + Nicotinamide D-ribonucleotide <=> Diphosphate + NAD+ (R00137, EC 2.7.7.18). Catalysed by nicotinate-nucleotide adenylyltransferase: nadD.
* Deoxyuridine <=> dUMP. dUMP + H2O <=> Deoxyuridine + Orthophosphate (R02102, EC 3.1.3.5). Catalysed by 5'-nucleotidase: R3O64_09055.
* beta-D-Fructose 6-phosphate <=> alpha-D-Glucose 6-phosphate. alpha-D-Glucose 6-phosphate <=> beta-D-Fructose 6-phosphate (R02740, EC 5.3.1.9). Catalysed by glucose-6-phosphate isomerase: pgi.
* UDP-N-acetylmuramoyl-L-alanine <=> UDP-N-acetylmuramoyl-L-alanyl-D-glutamate. ATP + UDP-N-acetylmuramoyl-L-alanine + D-Glutamate <=> ADP + Orthophosphate + UDP-N-acetylmuramoyl-L-alanyl-D-glutamate (R02783, EC 6.3.2.9). Catalysed by UDP-N-acetylmuramoylalanine--D-glutamate ligase: murD (R3O64_08655).
* UDP-N-acetylmuramoyl-L-alanyl-gamma-D-glutamyl-L-lysine <=> UDPMurNAc(oyl-L-Ala-D-gamma-Glu-L-Lys-D-Ala-D-Ala). ATP + UDP-N-acetylmuramoyl-L-alanyl-gamma-D-glutamyl-L-lysine + D-Alanyl-D-alanine <=> ADP + Orthophosphate + UDPMurNAc(oyl-L-Ala-D-gamma-Glu-L-Lys-D-Ala-D-Ala) (R04573, EC 6.3.2.10). Catalysed by UDP-N-acetylmuramoyl-tripeptide--D-alanyl-D-alanine ligase: murF.
* UDPMurNAc(oyl-L-Ala-D-gamma-Glu-L-Lys-D-Ala-D-Ala) <=> MurAc(oyl-L-Ala-D-gamma-Glu-L-Lys-D-Ala-D-Ala)-diphospho-undecaprenol. UDPMurNAc(oyl-L-Ala-D-gamma-Glu-L-Lys-D-Ala-D-Ala) + di-trans,poly-cis-Undecaprenyl phosphate <=> UMP + MurAc(oyl-L-Ala-D-gamma-Glu-L-Lys-D-Ala-D-Ala)-diphospho-undecaprenol (R05629, EC 2.7.8.13). Catalysed by phospho-N-acetylmuramoyl-pentapeptide-transferase: mraY.
* MurAc(oyl-L-Ala-D-gamma-Glu-L-Lys-D-Ala-D-Ala)-diphospho-undecaprenol <=> Undecaprenyl-diphospho-N-acetylmuramoyl-(N-acetylglucosamine)-L-alanyl-gamma-D-glutamyl-L-lysyl-D-alanyl-D-alanine. MurAc(oyl-L-Ala-D-gamma-Glu-L-Lys-D-Ala-D-Ala)-diphospho-undecaprenol + UDP-N-acetyl-alpha-D-glucosamine <=> Undecaprenyl-diphospho-N-acetylmuramoyl-(N-acetylglucosamine)-L-alanyl-gamma-D-glutamyl-L-lysyl-D-alanyl-D-alanine + UDP (R05662, EC 2.4.1.227). Catalysed by UDP-N-acetylglucosamine--N-acetylmuramyl-(pentapeptide) pyrophosphoryl-undecaprenol N-acetylglucosamine transferase: murG.
* Undecaprenyl-diphospho-N-acetylmuramoyl-(N-acetylglucosamine)-L-alanyl-gamma-D-glutamyl-L-lysyl-D-alanyl-D-alanine <=> Undecaprenyl-diphospho-N-acetylmuramoyl-(N-acetylglucosamine)-L-alanyl-D-isoglutaminyl-L-lysyl-D-alanyl-D-alanine. ATP + Undecaprenyl-diphospho-N-acetylmuramoyl-(N-acetylglucosamine)-L-alanyl-gamma-D-glutamyl-L-lysyl-D-alanyl-D-alanine + Ammonia <=> ADP + Orthophosphate + Undecaprenyl-diphospho-N-acetylmuramoyl-(N-acetylglucosamine)-L-alanyl-D-isoglutaminyl-L-lysyl-D-alanyl-D-alanine (R05030, EC 6.3.5.13). Catalysed by lipid II isoglutaminyl synthase (glutamine-hydrolysing): R3O64_00935.
* XTP <=> Xanthosine 5'-phosphate. XTP + H2O <=> Xanthosine 5'-phosphate + Diphosphate (R02720, EC 3.6.1.66). Catalysed by XTP/dITP diphosphohydrolase: rdgB.
* Pantetheine <=> Pantetheine 4'-phosphate. ATP + Pantetheine <=> ADP + Pantetheine 4'-phosphate (R02971, EC 2.7.1.33). Catalysed by type I pantothenate kinase: coaA.
* UDP-N-acetylmuramoyl-L-alanine <=> UDP-N-acetylmuramate. ATP + UDP-N-acetylmuramate + L-Alanine <=> ADP + Orthophosphate + UDP-N-acetylmuramoyl-L-alanine (R03193, EC 6.3.2.8). Catalysed by UDP-N-acetylmuramate--alanine ligase: murC (R3O64_08640).
* Carbamate <=> Carbamoyl phosphate. ATP + Carbamate <=> ADP + Carbamoyl phosphate (R01395, EC 6.3.5.5). Catalysed by carbamoyl-phosphate synthase large subunit: carB; carbamoyl-phosphate synthase small subunit: carA.
* Hydrogen selenide <=> Selenophosphoric acid. ATP + Hydrogen selenide + H2O <=> AMP + Selenophosphoric acid + Orthophosphate (R03595, EC 2.7.9.3). Catalysed by selenide, water dikinase: selD (R3O64_05040).
* Selenophosphoric acid <=> L-Selenocysteinyl-tRNA(Sec). L-Seryl-tRNA(Sec) + Selenophosphoric acid <=> L-Selenocysteinyl-tRNA(Sec) + Orthophosphate (R08219, EC 2.9.1.1). Catalysed by L-seryl-tRNA(Ser) seleniumtransferase: selA (R3O64_05050).
* Glutaminyl-tRNA <=> L-Glutamyl-tRNA(Gln). Glutaminyl-tRNA + L-Glutamate + Orthophosphate + ADP <=> L-Glutamyl-tRNA(Gln) + L-Glutamine + ATP + H2O (R03905, EC 6.3.5.7). Catalysed by aspartyl-tRNA(Asn)/glutamyl-tRNA(Gln) amidotransferase subunit A: gatA (R3O64_05730); aspartyl-tRNA(Asn)/glutamyl-tRNA(Gln) amidotransferase subunit B: gatB (R3O64_05760); aspartyl-tRNA(Asn)/glutamyl-tRNA(Gln) amidotransferase subunit C: gatC (R3O64_05725).
* L-Selenocystathionine <=> Selenohomocysteine. L-Selenocystathionine + H2O <=> Selenohomocysteine + Ammonia + Pyruvate (R04941, EC 4.4.1.13). Catalysed by cysteine-S-conjugate beta-lyase: R3O64_09460.
* L-Selenomethionine <=> Selenomethionyl-tRNA(Met). ATP + L-Selenomethionine + tRNA(Met) <=> AMP + Diphosphate + Selenomethionyl-tRNA(Met) (R04773, EC 6.1.1.10). Catalysed by methionyl-tRNA synthetase: metG (R3O64_04360).
* L-Allothreonine <=> Glycine. L-Allothreonine <=> Glycine + Acetaldehyde (R06171, EC 4.1.2.48). Catalysed by threonine aldolase: R3O64_02335.
* (R)-Lipoate <=> Lipoyl-AMP. ATP + (R)-Lipoate <=> Diphosphate + Lipoyl-AMP (R07770, EC 6.3.1.20). Catalysed by lipoate---protein ligase: R3O64_05015.
* (S)-2-Aminobutanoate <=> 2-Oxobutanoate. (S)-2-Aminobutanoate + 2-Oxoglutarate <=> 2-Oxobutanoate + L-Glutamate (R10991, EC 2.6.1.42). Catalysed by branched-chain amino acid aminotransferase: R3O64_08840.
* (R)-Lipoate <=> Enzyme N6-(lipoyl)lysine. ATP + (R)-Lipoate + [Lipoyl-carrier protein]-L-lysine <=> Protein N6-(lipoyl)lysine + AMP + Diphosphate (R11143, EC 6.3.1.20). Catalysed by lipoate---protein ligase: R3O64_05015.
* (R)-Lipoate <=> Lipoylprotein. ATP + (R)-Lipoate + Glycine cleavage system H <=> Lipoylprotein + AMP + Diphosphate (R12433, EC 6.3.1.20). Catalysed by lipoate---protein ligase: R3O64_05015.
* Dihydrolipoate <=> Dihydrolipoyl-AMP. ATP + Dihydrolipoate <=> Dihydrolipoyl-AMP + Diphosphate (R12434). Catalysed by lipoate---protein ligase: R3O64_05015.

Other genes on the map:
* atpB (R3O64_05520): F-type H+-transporting ATPase subunit a [K02108]
* atpA (R3O64_05540): F-type H+/Na+-transporting ATPase subunit alpha [K02111; EC 7.1.2.2, 7.2.2.1]
* atpD (R3O64_05550): F-type H+/Na+-transporting ATPase subunit beta [K02112; EC 7.1.2.2, 7.2.2.1]
* ctaD (R3O64_10555): cytochrome c oxidase subunit I [K02274; EC 7.1.1.9]
* R3O64_00180: penicillin-binding protein 2 [K05364]
* R3O64_02575: serine hydrolase [K07258; EC 3.4.16.4]
* R3O64_11905: hypothetical protein [K13687; EC 2.4.2.-]

Modules complete in this genome:
* Valine/isoleucine biosynthesis, pyruvate => valine / 2-oxobutanoate => isoleucine (M00019)
* Serine biosynthesis, glycerate-3P => serine (M00020)
* Cysteine biosynthesis, serine => cysteine (M00021)
* Tryptophan biosynthesis, chorismate => tryptophan (M00023)
* Histidine biosynthesis, PRPP => histidine (M00026)
* Ornithine biosynthesis, glutamate => ornithine (M00028)
* De novo purine biosynthesis, PRPP + glutamine => IMP (M00048)
* Adenine ribonucleotide biosynthesis, IMP => ADP,ATP (M00049)
* Guanine ribonucleotide biosynthesis, IMP => GDP,GTP (M00050)
* Deoxyribonucleotide biosynthesis, ADP/GDP/CDP/UDP => dATP/dGTP/dCTP/dUTP (M00053)
* beta-Oxidation, acyl-CoA synthesis (M00086)
* Histidine degradation, histidine => N-formiminoglutamate => glutamate (M00045)
* Citrate cycle, first carbon oxidation, oxaloacetate => 2-oxoglutarate (M00010)
* Citrate cycle, second carbon oxidation, 2-oxoglutarate => oxaloacetate (M00011)
* Glycolysis, core module involving three-carbon compounds (M00002)
* Gluconeogenesis, oxaloacetate => fructose-6P (M00003)
* Pentose phosphate pathway, oxidative phase, glucose-6P => ribulose-5P (M00006)
* Glycolysis (Embden-Meyerhof pathway), glucose => pyruvate (M00001)
* Pentose phosphate pathway, non-oxidative phase, fructose-6P => ribose-5P (M00007)
* Proline biosynthesis, glutamate => proline (M00015)
* Lysine biosynthesis, succinyl-DAP pathway, aspartate => lysine (M00016)
* Coenzyme A biosynthesis, pantothenate => CoA (M00120)
* C5 isoprenoid biosynthesis, non-mevalonate pathway (M00096)
* Cytochrome c oxidase, prokaryotes (M00155)
* UDP-Glc biosynthesis, Glc => UDP-Glc (M00549)
* Glycine cleavage system (M00621)
* Isoleucine biosynthesis, threonine => 2-oxobutanoate => isoleucine (M00570)
* F-type ATPase, prokaryotes and chloroplasts (M00157)
* Phosphate acetyltransferase-acetate kinase pathway, acetyl-CoA => acetate (M00579)
* Leucine biosynthesis, 2-oxoisovalerate => 2-oxoisocaproate (M00432)
* Pyruvate oxidation, pyruvate => acetyl-CoA (M00307)
* dTDP-L-Rha biosynthesis, Glc-1P => dTDP-L-Rha (M00793)
* Lipoic acid biosynthesis, plants and bacteria, octanoyl-ACP => dihydrolipoyl-E2/H (M00881)
* Pyrimidine deoxyribonucleotide biosynthesis, UDP => dTTP (M00938)
* UDP-GlcNAc biosynthesis, prokaryotes, Fru-6P => UDP-GlcNAc (M00909)
* Pyridoxal phosphate biosynthesis, R5P + glyceraldehyde-3P + glutamine => pyridoxal-P (M00916)
* UDP-MurNAc biosynthesis, Fru-6P => UDP-MurNAc (M00995)
* UDP-ManNAcA biosynthesis, UDP-GlcNAc => UDP-ManNAcA (M01014)
* Mycolic acid biosynthesis, meromycolic acid + alpha-carboxyacyl-CoA + trehalose => TMM => TDM/mAGP/GMM (M00887)
* UDP-Galf biosynthesis, UDP-Glc => UDP-Galf (M01004)
* Methylcitrate cycle (M00982)
* GDP-Man biosynthesis, Fru-6P => GDP-Man (M01000)
